One subsystem of Model Exported from COBRA Toolbox (emilpaulitz/PCM), a genome-scale metabolic model of Arabidopsis thaliana: 6 reactions and 23 genes.

reaction | equation | compartment | EC | gene rule | PMID
7,8-dihydroneopterin 3'-triphosphate diphosphohydrolase | H2O, water + 7,8-Dihydroneopterin 3'-triphosphate → Diphosphate, Pyrophosphate + 3 H+, proton + Dihydroneopterin phosphate | chloroplast | 3.6.1.67 | Potri.008G114300 or Potri.008G114400 or Potri.010G131700 | -
chorismate:L-glutamine aminotransferase; 2.6.1.85 | Glutamine + H+, proton + Chorismate → Glutamate + 4-Amino-4-deoxychorismate | chloroplast | 2.6.1.85 | emb1997 [AT2G28880] or lcl_NC_003071.7_prot_NP_850127.1_3830 | -
7,8-dihydropteroate:L-glutamate ligase (ADP-forming) | Adenosine 5-triphosphate + Glutamate + Dihydropteroate → Adenosine 5-diphosphate + Orthophosphate + Dihydrofolate | chloroplast | 6.3.2.12, 6.3.2.17 | DFC [AT3G10160] or lcl_NC_003076.8_prot_NP_001031840.1_916 or lcl_NC_003076.8_prot_NP_196217.2_915 | -
4-amino-4-deoxychorismate pyruvate-lyase; 4.1.3.38 | 4-Amino-4-deoxychorismate → Pyruvate + H+, proton + 4-Aminobenzoate; p-ABA | chloroplast | 4.1.3.38 | ((lcl_NC_003070.9_prot_NP_001185092.1_4673 or lcl_NC_003070.9_prot_NP_173875.1_4649 or lcl_NC_003070.9_prot_NP_173885.1_4660 or lcl_NC_003070.9_prot_NP_173893.1_4672 or lcl_NC_003070.9_prot_NP_564224.1_4655 or lcl_NC_003070.9_prot_NP_564225.1_4667 or lcl_NC_003076.8_prot_NP_200597.1_9086) and (lcl_NC_003071.7_prot_NP_001324956.1_3972 or lcl_NC_003071.7_prot_NP_180530.1_3971) and (lcl_NC_003074.8_prot_NP_001325916.1_8017 or lcl_NC_003074.8_prot_NP_001325917.1_8018 or lcl_NC_003074.8_prot_NP_567028.1_8019) and (lcl_NC_003070.9_prot_NP_001185092.1_4673 or lcl_NC_003070.9_prot_NP_173875.1_4649 or lcl_NC_003070.9_prot_NP_173885.1_4660 or lcl_NC_003070.9_prot_NP_173893.1_4672 or lcl_NC_003070.9_prot_NP_564224.1_4655 or lcl_NC_003070.9_prot_NP_564225.1_4667 or lcl_NC_003076.8_prot_NP_200597.1_9086)) or ((lcl_NC_003070.9_prot_NP_001185092.1_4673 or lcl_NC_003070.9_prot_NP_173875.1_4649 or lcl_NC_003070.9_prot_NP_173885.1_4660 or lcl_NC_003070.9_prot_NP_173893.1_4672 or lcl_NC_003070.9_prot_NP_564224.1_4655 or lcl_NC_003070.9_prot_NP_564225.1_4667 or lcl_NC_003076.8_prot_NP_200597.1_9086) and (lcl_NC_003071.7_prot_NP_001324956.1_3972 or lcl_NC_003071.7_prot_NP_180530.1_3971) and (lcl_NC_003074.8_prot_NP_001325916.1_8017 or lcl_NC_003074.8_prot_NP_001325917.1_8018 or lcl_NC_003074.8_prot_NP_567028.1_8019) and (lcl_NC_003070.9_prot_NP_001185092.1_4673 or lcl_NC_003070.9_prot_NP_173875.1_4649 or lcl_NC_003070.9_prot_NP_173885.1_4660 or lcl_NC_003070.9_prot_NP_173893.1_4672 or lcl_NC_003070.9_prot_NP_564224.1_4655 or lcl_NC_003070.9_prot_NP_564225.1_4667 or lcl_NC_003076.8_prot_NP_200597.1_9086)) or ((lcl_NC_003070.9_prot_NP_001185092.1_4673 or lcl_NC_003070.9_prot_NP_173875.1_4649 or lcl_NC_003070.9_prot_NP_173885.1_4660 or lcl_NC_003070.9_prot_NP_173893.1_4672 or lcl_NC_003070.9_prot_NP_564224.1_4655 or lcl_NC_003070.9_prot_NP_564225.1_4667 or lcl_NC_003076.8_prot_NP_200597.1_9086) and (lcl_NC_003071.7_prot_NP_001324956.1_3972 or lcl_NC_003071.7_prot_NP_180530.1_3971) and (lcl_NC_003074.8_prot_NP_001325916.1_8017 or lcl_NC_003074.8_prot_NP_001325917.1_8018 or lcl_NC_003074.8_prot_NP_567028.1_8019) and (lcl_NC_003070.9_prot_NP_001185092.1_4673 or lcl_NC_003070.9_prot_NP_173875.1_4649 or lcl_NC_003070.9_prot_NP_173885.1_4660 or lcl_NC_003070.9_prot_NP_173893.1_4672 or lcl_NC_003070.9_prot_NP_564224.1_4655 or lcl_NC_003070.9_prot_NP_564225.1_4667 or lcl_NC_003076.8_prot_NP_200597.1_9086)) or ((lcl_NC_003070.9_prot_NP_001185092.1_4673 or lcl_NC_003070.9_prot_NP_173875.1_4649 or lcl_NC_003070.9_prot_NP_173885.1_4660 or lcl_NC_003070.9_prot_NP_173893.1_4672 or lcl_NC_003070.9_prot_NP_564224.1_4655 or lcl_NC_003070.9_prot_NP_564225.1_4667 or lcl_NC_003076.8_prot_NP_200597.1_9086) and (lcl_NC_003071.7_prot_NP_001324956.1_3972 or lcl_NC_003071.7_prot_NP_180530.1_3971) and (lcl_NC_003076.8_prot_NP_001190231.1_870 or lcl_NC_003076.8_prot_NP_196192.1_869) and (lcl_NC_003070.9_prot_NP_001185092.1_4673 or lcl_NC_003070.9_prot_NP_173875.1_4649 or lcl_NC_003070.9_prot_NP_173885.1_4660 or lcl_NC_003070.9_prot_NP_173893.1_4672 or lcl_NC_003070.9_prot_NP_564224.1_4655 or lcl_NC_003070.9_prot_NP_564225.1_4667 or lcl_NC_003076.8_prot_NP_200597.1_9086)) or ((lcl_NC_003070.9_prot_NP_001185092.1_4673 or lcl_NC_003070.9_prot_NP_173875.1_4649 or lcl_NC_003070.9_prot_NP_173885.1_4660 or lcl_NC_003070.9_prot_NP_173893.1_4672 or lcl_NC_003070.9_prot_NP_564224.1_4655 or lcl_NC_003070.9_prot_NP_564225.1_4667 or lcl_NC_003076.8_prot_NP_200597.1_9086) and (lcl_NC_003071.7_prot_NP_001324956.1_3972 or lcl_NC_003071.7_prot_NP_180530.1_3971) and (lcl_NC_003076.8_prot_NP_001190231.1_870 or lcl_NC_003076.8_prot_NP_196192.1_869) and (lcl_NC_003070.9_prot_NP_001185092.1_4673 or lcl_NC_003070.9_prot_NP_173875.1_4649 or lcl_NC_003070.9_prot_NP_173885.1_4660 or lcl_NC_003070.9_prot_NP_173893.1_4672 or lcl_NC_003070.9_prot_NP_564224.1_4655 or lcl_NC_003070.9_prot_NP_564225.1_4667 or lcl_NC_003076.8_prot_NP_200597.1_9086)) or ((lcl_NC_003070.9_prot_NP_001185092.1_4673 or lcl_NC_003070.9_prot_NP_173875.1_4649 or lcl_NC_003070.9_prot_NP_173885.1_4660 or lcl_NC_003070.9_prot_NP_173893.1_4672 or lcl_NC_003070.9_prot_NP_564224.1_4655 or lcl_NC_003070.9_prot_NP_564225.1_4667 or lcl_NC_003076.8_prot_NP_200597.1_9086) and (lcl_NC_003071.7_prot_NP_001324956.1_3972 or lcl_NC_003071.7_prot_NP_180530.1_3971) and (lcl_NC_003076.8_prot_NP_001190231.1_870 or lcl_NC_003076.8_prot_NP_196192.1_869) and (lcl_NC_003070.9_prot_NP_001185092.1_4673 or lcl_NC_003070.9_prot_NP_173875.1_4649 or lcl_NC_003070.9_prot_NP_173885.1_4660 or lcl_NC_003070.9_prot_NP_173893.1_4672 or lcl_NC_003070.9_prot_NP_564224.1_4655 or lcl_NC_003070.9_prot_NP_564225.1_4667 or lcl_NC_003076.8_prot_NP_200597.1_9086)) | -
(7,8-dihydropterin-6-yl)methyl diphosphate:4-aminobenzoate 2-amino-4-hydroxy-7,8-dihydropteridine-6-methenyltransferase | 4-Aminobenzoate; p-ABA + 6-Hydroxymethyl-7,8-dihydropterin diphosphate → Diphosphate, Pyrophosphate + 3 H+, proton + Dihydropteroate | chloroplast | 2.5.1.15 | - | -
7,8-dihydroneopterin glycolaldehyde-lyase [6-(hydroxymethyl)-7,8-dihydropterin-forming] | 7,8-Dihydroneopterin → 6-(Hydroxymethyl)-7,8-dihydropterin + Glycolaldehyde | chloroplast | 4.1.2.25 | Potri.016G067200 | -

Subsystem: MetaCyc:tetrahydrofolate biosynthesis II